AGORA2 Acinetobacter baumannii AB900: Reactions with no subsystem
Organism: Acinetobacter baumannii AB900
19 reactions and 7 genes.

1. ATP synthase (four protons for one ATP), periplasmatic (ATPS4pp)
   ADP [cytosol] + 4 H+ [periplasm] + phosphate [cytosol] → ATP [cytosol] + H2O [cytosol] + 3 H+ [cytosol]

2. cytochrome oxidase bd (ubiquinol-8: 2 protons), periplasmatic (CYTBDpp)
   2 H+ [cytosol] + 0.5 O2 [cytosol] + Ubiquinol-8 [cytosol] → H2O [cytosol] + 2 H+ [periplasm] + Ubiquinone-8 [cytosol]

3. FMNH2-dependent monooxygenase (FDMO), EC 1.14.14.5
   Reduced FMN + Isethionic acid + O2 → FMN + glycolaldehyde + H2O + H+ + Sulfite  (cytosol)
   Genes: ABBFB_RS15425

4. FMNH2-dependent monooxygenase (methanesulfonate) (FDMO2), EC 1.14.14.34, 1.14.14.5, 1.14.14.
   Reduced FMN + methanesulfonate + O2 → formaldehyde + FMN + H2O + H+ + Sulfite  (cytosol)
   Genes: ABBFB_RS15425

5. FMNH2-dependent monooxygenase (ethanesulfonate) (FDMO3)
   ethanesulfonate + Reduced FMN + O2 → Acetaldehyde + FMN + H2O + H+ + Sulfite  (cytosol)
   Genes: ABBFB_RS15425

6. FMNH2-dependent monooxygenase (butanesulfonate) (FDMO4), EC 1.14.14.5
   butanesulfonate + Reduced FMN + O2 → Butanal + FMN + H2O + H+ + Sulfite  (cytosol)
   Genes: ABBFB_RS15425

7. FMN-dependent monooxygenase (hexanesulfonate) (FDMO5)
   Reduced FMN + hexanesulfonate + O2 → FMN + H2O + H+ + hexanal + Sulfite  (cytosol)
   Genes: ABBFB_RS15425

8. FMNH2-dependent monooxygenase (sulfoacetate) (FDMO6)
   Reduced FMN + O2 + sulfoacetate → FMN + glyoxylate + H2O + H+ + Sulfite  (cytosol)
   Genes: ABBFB_RS15425

9. ferredoxin oxidoreductase (FRDOr), EC 1.18.1.2
   Reduced ferredoxin + NADP+ ⇌ Oxidized ferredoxin + H+ + NADPH  (cytosol)
   Genes: ABBFB_RS03090 or ABBFB_RS11225

10. hydrogenase (ubiquinone-8: 2 protons), periplasmatic (HYD1pp)
   Hydrogen [cytosol] + 2 H+ [cytosol] + Ubiquinone-8 [cytosol] → 2 H+ [periplasm] + Ubiquinol-8 [cytosol]

11. NADH dehydrogenase (ubiquinone-8 ) (NADH5), EC 1.6.5.3
   H+ + NADH + Ubiquinone-8 → NAD+ + Ubiquinol-8  (cytosol)
   Genes: ABBFB_RS02205 or ABBFB_RS17610

12. NADH dehydrogenase (ubiquinone-8 & 3.5 protons), periplasmatic (NADH6pp)
   4.5 H+ [cytosol] + NADH [cytosol] + Ubiquinone-8 [cytosol] → 3.5 H+ [periplasm] + NAD+ [cytosol] + Ubiquinol-8 [cytosol]

13. NADH dehydrogenase (demethylmenaquinone-8 & 0 protons) (NADH9), EC 1.6.5.3
   2-Demethylmenaquinone 8 + H+ + NADH → 2-Demethylmenaquinol 8 + NAD+  (cytosol)
   Genes: ABBFB_RS02205 or ABBFB_RS17610

14. nitrite Reductase (NADH) (NTRIR2x), EC 1.7.1.15
   5 H+ + 3 NADH + Nitrite → 2 H2O + 3 NAD+ + Ammonium  (cytosol)
   Genes: 557601.3.908_49.peg or 557601.3.909_49.peg

15. Nitrite reductase (NADP) (NTRIR2y), EC 1.7.1.4
   5 H+ + 3 NADPH + Nitrite → 2 H2O + 3 NADP+ + Ammonium  (cytosol)
   Genes: 557601.3.908_49.peg or 557601.3.909_49.peg

16. Cytochrome oxidase, proton pump (Menaquinol), periplasmatic (CYOmqpp)
   4 H+ [cytosol] + Menaquinol 8 [cytosol] + 0.5 O2 [cytosol] → H2O [cytosol] + 4 H+ [periplasm] + Menaquinone 8 [cytosol]

17. NADH dehydrogenase (menaquinone-8 & 0 protons) (NADH10), EC 1.6.5.3
   H+ + Menaquinone 8 + NADH → Menaquinol 8 + NAD+  (cytosol)
   Genes: ABBFB_RS17610 or ABBFB_RS02205

18. cytochrome oxidase bd (menaquinol-8: 2 protons), periplasmatic (CYTBD2pp)
   2 H+ [cytosol] + Menaquinol 8 [cytosol] + 0.5 O2 [cytosol] → H2O [cytosol] + 2 H+ [periplasm] + Menaquinone 8 [cytosol]

19. bio1
   0.0030965 10-Formyltetrahydrofolate + 0.0030965 2-Demethylmenaquinone 8 + 0.0030965 5-Methyltetrahydrofolate + 0.0030965 acyl carrier protein + 0.025011 Peptidoglycan polymer (n subunits) + 0.0030965 Adenosylcobalamin + 0.42793 L-alanine + 0.0030965 S-Adenosyl-L-methionine + 0.2467 L-arginine + 0.20083 L-asparagine + 0.20083 L-aspartate + 40.1102 ATP + 0.0030965 calcium(2+) + 0.0030965 Chloride + 0.010648 cardiolipin (tetraoctadecanoyl, n-C18:0) + 0.010648 cardiolipin (14-methyl-hexadecanoyl, anteiso-C17) + 0.010648 cardiolipin (15-methyl-hexadecanoyl, iso-C17) + 0.0030965 CoA + 0.0030965 Co2+ + 0.025011 core oligosaccharide lipid A + 0.084104 CTP + 0.0030965 Cu2+ + 0.076147 L-cysteine + 0.019579 dATP + 0.012465 dCTP + 0.012465 dGTP + DNA replication + 0.02504 dTDP-L-rhamnose + 0.019579 dTTP + 0.0030965 FAD + 0.0030965 Fe2+ + 0.0030965 Fe3+ + 0.21909 L-glutamine + 0.21909 L-glutamate + 0.50987 Glycine + 0.0030965 Reduced glutathione + 0.13541 GTP + 35.5403 H2O + 0.079264 L-histidine + 0.2418 L-isoleucine + 0.0030965 potassium + 0.02504 KDO(2)-lipid IV(A) with laurate + 0.37539 L-leucine + 0.28544 L-lysine + 0.1278 L-methionine + 0.0030965 magnesium + 0.0030965 Mn2+ + 0.0030965 Menaquinone 8 + 0.0030965 NAD+ + 0.0030965 NADP+ + 0.010648 phosphatidylethanolamine (dioctadecanoyl, n-C18:0) + 0.010648 Phosphatidylethanolamine (14-methyl-hexadecanoyl, anteiso-C17) + 0.010648 Phosphatidylethanolamine (15-methyl-hexadecanoyl, iso-C17) + 0.010648 Phosphatidylglycerol (dioctadecanoyl, n-C18:0) + 0.010648 Phosphatidylglycerol (14-methyl-hexadecanoyl, anteiso-C17) + 0.010648 Phosphatidylglycerol (15-methyl-hexadecanoyl, iso-C17) + 0.15452 L-phenylalanine + 0.0030965 Protoheme + 0.18435 L-proline + Protein biosynthesis + 0.0030965 Putrescine + 0.0030965 Pyridoxal 5-phosphate + 0.0030965 Ubiquinone-8 + 0.0030965 Riboflavin + RNA transcription + 0.17946 L-serine + 0.0030965 Siroheme + 0.0030965 sulfate + 0.0030965 Spermidine + 0.0030965 5,6,7,8-Tetrahydrofolate + 0.0030965 Thiamine diphosphate + 0.21107 L-threonine + 0.047202 L-tryptophan + 0.12068 L-tyrosine + 0.025011 Undecaprenyl diphosphate + 0.090832 UTP + 0.35223 L-valine + 0.0030965 Zinc → 0.025011 Peptidoglycan polymer (n-1 subunits) + 40 ADP + 0.0030965 apoprotein + Produced biomass + 0.0030965 Cobinamide + 0.0030965 5,6-Dimethylbenzimidazole + 40 H+ + 39.9969 phosphate + 0.48461 Diphosphate  (cytosol)

Genes: ABBFB_RS15425, ABBFB_RS03090, ABBFB_RS11225, ABBFB_RS17610, ABBFB_RS02205, 557601.3.908_49.peg, 557601.3.909_49.peg